One subsystem of AGORA2 Escherichia coli KTE211, a genome-scale metabolic model of Escherichia coli KTE211, version 2.01: 1138 reactions (part 4 of 5).

680. Ketoprofen (2-(3-Benzoylphenyl)Propionic Acid) diffusion extracellular to periplasm
   Ketoprofen (2-(3-Benzoylphenyl)Propionic Acid) [extracellular space] ⇌ Ketoprofen (2-(3-Benzoylphenyl)Propionic Acid) [periplasm]

681. potassium diffusion extracellular to periplasm
   potassium [extracellular space] ⇌ potassium [periplasm]

682. potassium transport via uniport reversible (facilitated diffusion), periplasmatic
   potassium [periplasm] ⇌ potassium [cytosol]

683. potassium proton antiporter irreversible, periplasmatic
   H+ [periplasm] + potassium [cytosol] → H+ [cytosol] + potassium [periplasm]

684. Lactulose diffusion extracellular to periplasm
   Lactulose [extracellular space] ⇌ Lactulose [periplasm]

685. Lactulose transport via proton symport, periplasmatic
   H+ [periplasm] + Lactulose [periplasm] ⇌ H+ [cytosol] + Lactulose [cytosol]

686. D-lactate diffusion extracellular to periplasm
   D-lactate [extracellular space] ⇌ D-lactate [periplasm]

687. D-Lactate Transport via Proton Symport, periplasmatic
   H+ [periplasm] + D-lactate [periplasm] ⇌ H+ [cytosol] + D-lactate [cytosol]

688. L-lactate diffusion extracellular to periplasm
   L-lactate [extracellular space] ⇌ L-lactate [periplasm]

689. L-Lactate Reversible Transport via Proton Symport, periplasmatic
   H+ [periplasm] + L-lactate [periplasm] ⇌ H+ [cytosol] + L-lactate [cytosol]

690. Lactose diffusion extracellular to periplasm
   Lactose [extracellular space] ⇌ Lactose [periplasm]

691. lactose transport via ABC system (import), periplasmatic
   ATP [cytosol] + H2O [cytosol] + Lactose [periplasm] → ADP [cytosol] + H+ [cytosol] + Lactose [cytosol] + phosphate [cytosol]

692. Lactose transport via proton symport, periplasmatic
   H+ [periplasm] + Lactose [periplasm] ⇌ H+ [cytosol] + Lactose [cytosol]

693. L-cysteate(1-) diffusion extracellular to periplasm
   L-cysteate(1-) [extracellular space] ⇌ L-cysteate(1-) [periplasm]

694. L-cysteate transport via ABC system, periplasmatic
   L-cysteate(1-) [periplasm] + ATP [cytosol] + H2O [cytosol] → L-cysteate(1-) [cytosol] + ADP [cytosol] + H+ [cytosol] + phosphate [cytosol]

695. L-leucine diffusion extracellular to periplasm
   L-leucine [extracellular space] ⇌ L-leucine [periplasm]

696. L-leucine transport via ABC system, periplasmatic
   ATP [cytosol] + H2O [cytosol] + L-leucine [periplasm] → ADP [cytosol] + H+ [cytosol] + L-leucine [cytosol] + phosphate [cytosol]

697. L-leucine reversible transport via proton symport, periplasmatic
   H+ [periplasm] + L-leucine [periplasm] ⇌ H+ [cytosol] + L-leucine [cytosol]

698. beta-glucuronidase reaction product export Losartan-E3174/ losartan-M6, periplasmatic
   Losartan-E3174/ losartan-M6 [cytosol] → Losartan-E3174/ losartan-M6 [periplasm]

699. Losartan-E3174/ losartan-M6 diffusion extracellular to periplasm
   Losartan-E3174/ losartan-M6 [extracellular space] ⇌ Losartan-E3174/ losartan-M6 [periplasm]

700. Losartan-N1-glucuronide diffusion extracellular to periplasm
   Losartan-N1-glucuronide [extracellular space] ⇌ Losartan-N1-glucuronide [periplasm]

701. Glucuronate transport in via proton symport Losartan-N1-glucuronide, periplasmatic
   H+ [periplasm] + Losartan-N1-glucuronide [periplasm] → H+ [cytosol] + Losartan-N1-glucuronide [cytosol]

702. Losartan-M4 (glucuronide derivative) diffusion extracellular to periplasm
   Losartan-M4 (glucuronide derivative) [extracellular space] ⇌ Losartan-M4 (glucuronide derivative) [periplasm]

703. Glucuronate transport in via proton symport Losartan-M4 (glucuronide derivative), periplasmatic
   H+ [periplasm] + Losartan-M4 (glucuronide derivative) [periplasm] → H+ [cytosol] + Losartan-M4 (glucuronide derivative) [cytosol]

704. Losartan-N2-glucuronide / Losartan-M7 diffusion extracellular to periplasm
   Losartan-N2-glucuronide / Losartan-M7 [extracellular space] ⇌ Losartan-N2-glucuronide / Losartan-M7 [periplasm]

705. Glucuronate transport in via proton symport Losartan-N2-glucuronide / Losartan-M7, periplasmatic
   H+ [periplasm] + Losartan-N2-glucuronide / Losartan-M7 [periplasm] → H+ [cytosol] + Losartan-N2-glucuronide / Losartan-M7 [cytosol]

706. beta-glucuronidase reaction product export Losartan, periplasmatic
   Losartan [cytosol] → Losartan [periplasm]

707. Losartan diffusion extracellular to periplasm
   Losartan [extracellular space] ⇌ Losartan [periplasm]

708. Glycodeoxycholic Acid diffusion extracellular to periplasm
   Glycodeoxycholic Acid [extracellular space] ⇌ Glycodeoxycholic Acid [periplasm]

709. Maltohexaose diffusion extracellular to periplasm
   Maltohexaose [extracellular space] ⇌ Maltohexaose [periplasm]

710. maltohexaose transport via ABC system, periplasmatic
   ATP [cytosol] + H2O [cytosol] + Maltohexaose [periplasm] → ADP [cytosol] + H+ [cytosol] + Maltohexaose [cytosol] + phosphate [cytosol]

711. maltotriose diffusion extracellular to periplasm
   maltotriose [extracellular space] ⇌ maltotriose [periplasm]

712. Maltotriose transport via ABC system, periplasmatic, EC 3.6.3
   ATP [cytosol] + H2O [cytosol] + maltotriose [periplasm] → ADP [cytosol] + H+ [cytosol] + maltotriose [cytosol] + phosphate [cytosol]

713. Maltose diffusion extracellular to periplasm
   Maltose [extracellular space] ⇌ Maltose [periplasm]

714. maltose transport via ABC system, periplasmatic, EC 3.6.3.19
   ATP [cytosol] + H2O [cytosol] + Maltose [periplasm] → ADP [cytosol] + H+ [cytosol] + Maltose [cytosol] + phosphate [cytosol]

715. maltose transport via PEP:Pyr PTS, periplasmatic
   Maltose [periplasm] + Phosphoenolpyruvate [cytosol] → Maltose 6-phosphate [cytosol] + Pyruvate [cytosol]

716. (S)-malate(2-) diffusion extracellular to periplasm
   L-malate [extracellular space] ⇌ L-malate [periplasm]

717. Malate transport via proton symport (2 H), periplasmatic
   2 H+ [periplasm] + L-malate [periplasm] → 2 H+ [cytosol] + L-malate [cytosol]

718. L-malate reversible transport via proton symport, periplasmatic
   H+ [periplasm] + L-malate [periplasm] ⇌ H+ [cytosol] + L-malate [cytosol]

719. D-Mannose 6-phosphate diffusion extracellular to periplasm
   D-Mannose 6-phosphate [extracellular space] ⇌ D-Mannose 6-phosphate [periplasm]

720. Mannose-6-phosphate transport via phosphate antiport, periplasmatic
   D-Mannose 6-phosphate [periplasm] + 2 phosphate [cytosol] → D-Mannose 6-phosphate [cytosol] + 2 phosphate [periplasm]

721. mannotriose (beta-1,4) diffusion extracellular to periplasm
   mannotriose (beta-1,4) [extracellular space] ⇌ mannotriose (beta-1,4) [periplasm]

722. mannotriose transport via ABC transporter, periplasmatic
   ATP [cytosol] + H2O [cytosol] + mannotriose (beta-1,4) [periplasm] → ADP [cytosol] + H+ [cytosol] + mannotriose (beta-1,4) [cytosol] + phosphate [cytosol]

723. D-Mannose diffusion extracellular to periplasm
   D-Mannose [extracellular space] ⇌ D-Mannose [periplasm]

724. mannose transport via ABC transporter, periplasmatic
   ATP [cytosol] + H2O [cytosol] + D-Mannose [periplasm] → ADP [cytosol] + H+ [cytosol] + D-Mannose [cytosol] + phosphate [cytosol]

725. D-mannose transport via PEP:Pyr PTS, periplasmatic
   D-Mannose [periplasm] + Phosphoenolpyruvate [cytosol] → D-Mannose 6-phosphate [cytosol] + Pyruvate [cytosol]

726. Midazolam-Glucuronide diffusion extracellular to periplasm
   Midazolam-Glucuronide [extracellular space] ⇌ Midazolam-Glucuronide [periplasm]

727. Glucuronate transport in via proton symport Midazolam-glucuronide, periplasmatic
   H+ [periplasm] + Midazolam-Glucuronide [periplasm] → H+ [cytosol] + Midazolam-Glucuronide [cytosol]

728. Midazolam Glucuronide diffusion extracellular to periplasm
   Midazolam Glucuronide [extracellular space] ⇌ Midazolam Glucuronide [periplasm]

729. Glucuronate transport in via proton symport Midazolam Glucuronide, periplasmatic
   H+ [periplasm] + Midazolam Glucuronide [periplasm] → H+ [cytosol] + Midazolam Glucuronide [cytosol]

730. beta-glucuronidase reaction product export Midazolam, periplasmatic
   Midazolam [cytosol] → Midazolam [periplasm]

731. Midazolam diffusion extracellular to periplasm
   Midazolam [extracellular space] ⇌ Midazolam [periplasm]

732. methanol diffusion extracellular to periplasm
   methanol [extracellular space] ⇌ methanol [periplasm]

733. Methanol Diffusion, periplasmatic
   methanol [periplasm] ⇌ methanol [cytosol]

734. L-methionyl-L-alanine diffusion extracellular to periplasm
   L-methionyl-L-alanine [extracellular space] ⇌ L-methionyl-L-alanine [periplasm]

735. L-methionyl-L-alanine transport via ABC system, periplasmatic
   ATP [cytosol] + H2O [cytosol] + L-methionyl-L-alanine [periplasm] → ADP [cytosol] + H+ [cytosol] + L-methionyl-L-alanine [cytosol] + phosphate [cytosol]

736. L-methionine-R-sulfoxide diffusion extracellular to periplasm
   L-methionine-R-sulfoxide [extracellular space] ⇌ L-methionine-R-sulfoxide [periplasm]

737. L-methionine R-oxide transport via ABC system, periplasmatic
   ATP [cytosol] + H2O [cytosol] + L-methionine-R-sulfoxide [periplasm] → ADP [cytosol] + H+ [cytosol] + L-methionine-R-sulfoxide [cytosol] + phosphate [cytosol]

738. L-Methionine Sulfoxide diffusion extracellular to periplasm
   L-Methionine Sulfoxide [extracellular space] ⇌ L-Methionine Sulfoxide [periplasm]

739. L-methionine S-oxide transport via ABC system, periplasmatic
   ATP [cytosol] + H2O [cytosol] + L-Methionine Sulfoxide [periplasm] → ADP [cytosol] + H+ [cytosol] + L-Methionine Sulfoxide [cytosol] + phosphate [cytosol]

740. D-Methionine diffusion extracellular to periplasm
   D-Methionine [extracellular space] ⇌ D-Methionine [periplasm]

741. D-methionine transport via ABC system, periplasmatic
   ATP [cytosol] + H2O [cytosol] + D-Methionine [periplasm] → ADP [cytosol] + H+ [cytosol] + D-Methionine [cytosol] + phosphate [cytosol]

742. L-methionine diffusion extracellular to periplasm
   L-methionine [extracellular space] ⇌ L-methionine [periplasm]

743. L-methionine transport via ABC system, periplasmatic
   ATP [cytosol] + H2O [cytosol] + L-methionine [periplasm] → ADP [cytosol] + H+ [cytosol] + L-methionine [cytosol] + phosphate [cytosol]

744. magnesium diffusion extracellular to periplasm
   magnesium [extracellular space] ⇌ magnesium [periplasm]

745. magnesium transport via ABC system, periplasmatic
   ATP [cytosol] + H2O [cytosol] + magnesium [periplasm] → ADP [cytosol] + H+ [cytosol] + magnesium [cytosol] + phosphate [cytosol]

746. magnesium transport in/out via permease (no H+), periplasmatic
   magnesium [cytosol] ⇌ magnesium [periplasm]

747. Misonidazole Glucuronide diffusion extracellular to periplasm
   Misonidazole Glucuronide [extracellular space] ⇌ Misonidazole Glucuronide [periplasm]

748. Glucuronate transport in via proton symport Misonidazole Glucuronide, periplasmatic
   H+ [periplasm] + Misonidazole Glucuronide [periplasm] → H+ [cytosol] + Misonidazole Glucuronide [cytosol]

749. beta-glucuronidase reaction product export Misonidazole, periplasmatic
   Misonidazole [cytosol] → Misonidazole [periplasm]

750. Misonidazole diffusion extracellular to periplasm
   Misonidazole [extracellular space] ⇌ Misonidazole [periplasm]

751. Menaquinone Secretion/ Uptake (Menaquinone 8), periplasmatic
   Menaquinone 8 [cytosol] ⇌ Menaquinone 8 [periplasm]

752. Menaquinone 8 diffusion extracellular to periplasm
   Menaquinone 8 [extracellular space] ⇌ Menaquinone 8 [periplasm]

753. Mn2+ diffusion extracellular to periplasm
   Mn2+ [extracellular space] ⇌ Mn2+ [periplasm]

754. manganese transport via ABC system, periplasmatic
   ATP [cytosol] + H2O [cytosol] + Mn2+ [periplasm] → ADP [cytosol] + H+ [cytosol] + Mn2+ [cytosol] + phosphate [cytosol]

755. manganese transport in via proton symport, periplasmatic
   H+ [periplasm] + Mn2+ [periplasm] → H+ [cytosol] + Mn2+ [cytosol]

756. D-Mannitol diffusion extracellular to periplasm
   D-Mannitol [extracellular space] ⇌ D-Mannitol [periplasm]

757. mannitol transport via PEP:Pyr PTS, periplasmatic
   D-Mannitol [periplasm] + Phosphoenolpyruvate [cytosol] → D-Mannitol 1-phosphate [cytosol] + Pyruvate [cytosol]

758. 3-(n-Morpholino)Propanesulfonic Acid diffusion extracellular to periplasm
   3-(n-Morpholino)Propanesulfonic Acid [extracellular space] ⇌ 3-(n-Morpholino)Propanesulfonic Acid [periplasm]

759. MOPS transport via ABC system, periplasmatic
   ATP [cytosol] + H2O [cytosol] + 3-(n-Morpholino)Propanesulfonic Acid [periplasm] → ADP [cytosol] + H+ [cytosol] + 3-(n-Morpholino)Propanesulfonic Acid [cytosol] + phosphate [cytosol]

760. Menaquinone 7 secretion, periplasmatic
   Menaquinone 7 [cytosol] → Menaquinone 7 [periplasm]

761. Menaquinone 7 diffusion extracellular to periplasm
   Menaquinone 7 [extracellular space] ⇌ Menaquinone 7 [periplasm]

762. Morphine 3-Glucuronide diffusion extracellular to periplasm
   Morphine 3-Glucuronide [extracellular space] ⇌ Morphine 3-Glucuronide [periplasm]

763. Glucuronate transport in via proton symport Morphine 3-Glucuronide, periplasmatic
   H+ [periplasm] + Morphine 3-Glucuronide [periplasm] → H+ [cytosol] + Morphine 3-Glucuronide [cytosol]

764. Morphine 6-Glucuronide diffusion extracellular to periplasm
   Morphine 6-Glucuronide [extracellular space] ⇌ Morphine 6-Glucuronide [periplasm]

765. Glucuronate transport in via proton symport Morphine 6-Glucuronide, periplasmatic
   H+ [periplasm] + Morphine 6-Glucuronide [periplasm] → H+ [cytosol] + Morphine 6-Glucuronide [cytosol]

766. beta-glucuronidase reaction product export Morphine, periplasmatic
   Morphine [cytosol] → Morphine [periplasm]

767. Morphine diffusion extracellular to periplasm
   Morphine [extracellular space] ⇌ Morphine [periplasm]

768. methanesulfonate diffusion extracellular to periplasm
   methanesulfonate [extracellular space] ⇌ methanesulfonate [periplasm]

769. methanesulfonate transport via ABC system (periplasm), periplasmatic
   ATP [cytosol] + H2O [cytosol] + methanesulfonate [periplasm] → ADP [cytosol] + H+ [cytosol] + methanesulfonate [cytosol] + phosphate [cytosol]

770. Transport of Thf, Extracellular , periplasmatic
   5-Methyltetrahydrofolate [cytosol] → 5-Methyltetrahydrofolate [periplasm]

771. Metronidazole Beta-D-Glucuronide diffusion extracellular to periplasm
   Metronidazole Beta-D-Glucuronide [extracellular space] ⇌ Metronidazole Beta-D-Glucuronide [periplasm]

772. Glucuronate transport in via proton symport Metronidazole Beta-D-Glucuronide, periplasmatic
   H+ [periplasm] + Metronidazole Beta-D-Glucuronide [periplasm] → H+ [cytosol] + Metronidazole Beta-D-Glucuronide [cytosol]

773. beta-glucuronidase reaction product export Metronidazole, periplasmatic
   Metronidazole [cytosol] → Metronidazole [periplasm]

774. Metronidazole diffusion extracellular to periplasm
   Metronidazole [extracellular space] ⇌ Metronidazole [periplasm]

775. Sodium diffusion extracellular to periplasm
   Sodium [extracellular space] ⇌ Sodium [periplasm]

776. Nicotinic acid transport by proton symport reversible, periplasmatic
   H+ [cytosol] + Nicotinate [cytosol] ⇌ H+ [periplasm] + Nicotinate [periplasm]

777. Nicotinate diffusion extracellular to periplasm
   Nicotinate [extracellular space] ⇌ Nicotinate [periplasm]

778. Sodium Proton Antiporter (H:Na Is 1:1), periplasmatic
   H+ [periplasm] + Sodium [cytosol] ⇌ H+ [cytosol] + Sodium [periplasm]

779. Nicotinamide transport by proton symport reversible, periplasmatic
   H+ [cytosol] + Nicotinamide [cytosol] ⇌ H+ [periplasm] + Nicotinamide [periplasm]

780. Nicotinamide diffusion extracellular to periplasm
   Nicotinamide [extracellular space] ⇌ Nicotinamide [periplasm]

781. Transport of Ammonium ion, periplasmatic
   Ammonium [periplasm] ⇌ Ammonium [cytosol]

782. Ammonium diffusion extracellular to periplasm
   Ammonium [extracellular space] ⇌ Ammonium [periplasm]

783. NMN diffusion extracellular to periplasm
   NMN [extracellular space] ⇌ NMN [periplasm]

784. NMN permease, periplasmatic
   NMN [periplasm] → NMN [cytosol]

785. Nitrite diffusion extracellular to periplasm
   Nitrite [extracellular space] ⇌ Nitrite [periplasm]

786. nitrite transport in via proton symport, irreversible, periplasmatic
   H+ [periplasm] + Nitrite [periplasm] → H+ [cytosol] + Nitrite [cytosol]

787. nitrate transport in via nitrite antiport, periplasmatic
   Nitrite [cytosol] + Nitrate [periplasm] → Nitrite [periplasm] + Nitrate [cytosol]

788. Nitrate diffusion extracellular to periplasm
   Nitrate [extracellular space] ⇌ Nitrate [periplasm]

789. nitrate transport via ABC system, periplasmatic, EC 3.6.3.26
   ATP [cytosol] + H2O [cytosol] + Nitrate [periplasm] → ADP [cytosol] + H+ [cytosol] + Nitrate [cytosol] + phosphate [cytosol]

790. nitrate transport in via proton symport, periplasmatic
   H+ [periplasm] + Nitrate [periplasm] → H+ [cytosol] + Nitrate [cytosol]

791. Nisoldipine (M5) Glucuronide diffusion extracellular to periplasm
   Nisoldipine (M5) Glucuronide [extracellular space] ⇌ Nisoldipine (M5) Glucuronide [periplasm]

792. Glucuronate transport in via proton symport Nisoldipine (M5) Glucuronide, periplasmatic
   H+ [periplasm] + Nisoldipine (M5) Glucuronide [periplasm] → H+ [cytosol] + Nisoldipine (M5) Glucuronide [cytosol]

793. beta-glucuronidase reaction product export Nisoldipine (M5), periplasmatic
   Nisoldipine (M5) [cytosol] → Nisoldipine (M5) [periplasm]

794. Nisoldipine (M5) diffusion extracellular to periplasm
   Nisoldipine (M5) [extracellular space] ⇌ Nisoldipine (M5) [periplasm]

795. Norverapamil Glucuronide diffusion extracellular to periplasm
   Norverapamil Glucuronide [extracellular space] ⇌ Norverapamil Glucuronide [periplasm]

796. Glucuronate transport in via proton symport Norverapamil Glucuronide, periplasmatic
   H+ [periplasm] + Norverapamil Glucuronide [periplasm] → H+ [cytosol] + Norverapamil Glucuronide [cytosol]

797. Norverapamil diffusion extracellular to periplasm
   Norverapamil [extracellular space] ⇌ Norverapamil [periplasm]

798. N-Hydroxylated Phenacetin Glucuronide diffusion extracellular to periplasm
   N-Hydroxylated Phenacetin Glucuronide [extracellular space] ⇌ N-Hydroxylated Phenacetin Glucuronide [periplasm]

799. Glucuronate transport in via proton symport N-Hydroxylated Phenacetin Glucuronide, periplasmatic
   N-Hydroxylated Phenacetin Glucuronide [periplasm] + H+ [periplasm] → N-Hydroxylated Phenacetin Glucuronide [cytosol] + H+ [cytosol]

800. beta-glucuronidase reaction product export N-Hydroxylated Phenacetin, periplasmatic
   N-Hydroxylated Phenacetin [cytosol] → N-Hydroxylated Phenacetin [periplasm]

801. N-Hydroxylated Phenacetin diffusion extracellular to periplasm
   N-Hydroxylated Phenacetin [extracellular space] ⇌ N-Hydroxylated Phenacetin [periplasm]

802. O2 transport in via diffusion, periplasmatic
   O2 [periplasm] → O2 [cytosol]

803. O2 diffusion extracellular to periplasm
   O2 [extracellular space] ⇌ O2 [periplasm]

804. octadecanoate (n-C18:0) diffusion extracellular to periplasm
   octadecanoate (n-C18:0) [extracellular space] ⇌ octadecanoate (n-C18:0) [periplasm]

805. Octadecanoate transport via proton symport, periplasmatic
   H+ [periplasm] + octadecanoate (n-C18:0) [periplasm] → H+ [cytosol] + octadecanoate (n-C18:0) [cytosol]

806. O-Desmethylepigalantamine Glucuronide diffusion extracellular to periplasm
   O-Desmethylepigalantamine Glucuronide [extracellular space] ⇌ O-Desmethylepigalantamine Glucuronide [periplasm]

807. Glucuronate transport in via proton symport O-Desmethylepigalantamine Glucuronide, periplasmatic
   H+ [periplasm] + O-Desmethylepigalantamine Glucuronide [periplasm] → H+ [cytosol] + O-Desmethylepigalantamine Glucuronide [cytosol]

808. beta-glucuronidase reaction product export O-Desmethylepigalantamine, periplasmatic
   O-Desmethylepigalantamine [cytosol] → O-Desmethylepigalantamine [periplasm]

809. O-Desmethylepigalantamine diffusion extracellular to periplasm
   O-Desmethylepigalantamine [extracellular space] ⇌ O-Desmethylepigalantamine [periplasm]

810. O-Desmethylgalantamine Glucuronide diffusion extracellular to periplasm
   O-Desmethylgalantamine Glucuronide [extracellular space] ⇌ O-Desmethylgalantamine Glucuronide [periplasm]

811. Glucuronate transport in via proton symport O-Desmethylgalantamine Glucuronide, periplasmatic
   H+ [periplasm] + O-Desmethylgalantamine Glucuronide [periplasm] → H+ [cytosol] + O-Desmethylgalantamine Glucuronide [cytosol]

812. beta-glucuronidase reaction product export O-Desmethylgalantamine, periplasmatic
   O-Desmethylgalantamine [cytosol] → O-Desmethylgalantamine [periplasm]

813. O-Desmethylgalantamine diffusion extracellular to periplasm
   O-Desmethylgalantamine [extracellular space] ⇌ O-Desmethylgalantamine [periplasm]

814. Etravarine Monohydroxylated Glucuronide (M7) diffusion extracellular to periplasm
   Etravarine Monohydroxylated Glucuronide (M7) [extracellular space] ⇌ Etravarine Monohydroxylated Glucuronide (M7) [periplasm]

815. Glucuronate transport in via proton symport Etravarine Monohydroxylated Glucuronide (M7), periplasmatic
   H+ [periplasm] + Etravarine Monohydroxylated Glucuronide (M7) [periplasm] → H+ [cytosol] + Etravarine Monohydroxylated Glucuronide (M7) [cytosol]

816. beta-glucuronidase reaction product export Etravarine Monohydroxylated (M1  M2  M3), periplasmatic
   Etravarine Monohydroxylated (M1, M2, M3) [cytosol] → Etravarine Monohydroxylated (M1, M2, M3) [periplasm]

817. Etravarine Monohydroxylated (M1, M2, M3) diffusion extracellular to periplasm
   Etravarine Monohydroxylated (M1, M2, M3) [extracellular space] ⇌ Etravarine Monohydroxylated (M1, M2, M3) [periplasm]

818. Phenobarbital O-Glucuronide diffusion extracellular to periplasm
   Phenobarbital O-Glucuronide [extracellular space] ⇌ Phenobarbital O-Glucuronide [periplasm]

819. Glucuronate transport in via proton symport Phenobarbital O-Glucuronide, periplasmatic
   H+ [periplasm] + Phenobarbital O-Glucuronide [periplasm] → H+ [cytosol] + Phenobarbital O-Glucuronide [cytosol]

820. beta-glucuronidase reaction product export P-Hydroxyphenobarbital, periplasmatic
   P-Hydroxyphenobarbital [cytosol] → P-Hydroxyphenobarbital [periplasm]

821. P-Hydroxyphenobarbital diffusion extracellular to periplasm
   P-Hydroxyphenobarbital [extracellular space] ⇌ P-Hydroxyphenobarbital [periplasm]

822. Oxalate secretion by diffusion, periplasmatic
   oxalate(2-) [cytosol] → oxalate(2-) [periplasm]

823. oxalate(2-) diffusion extracellular to periplasm
   oxalate(2-) [extracellular space] ⇌ oxalate(2-) [periplasm]

824. phenylacetate diffusion extracellular to periplasm
   phenylacetate [extracellular space] ⇌ phenylacetate [periplasm]

825. phenylacetate transport in via proton symporter, periplasmatic
   H+ [periplasm] + phenylacetate [periplasm] ⇌ H+ [cytosol] + phenylacetate [cytosol]

826. Lead diffusion extracellular to periplasm
   Lead [extracellular space] ⇌ Lead [periplasm]

827. Lead (Pb+2) ABC transporter, periplasmatic
   ATP [cytosol] + H2O [cytosol] + Lead [cytosol] → ADP [cytosol] + H+ [cytosol] + Lead [periplasm] + phosphate [cytosol]

828. p-Cresol diffusion extracellular to periplasm
   p-Cresol [extracellular space] ⇌ p-Cresol [periplasm]

829. p-cresol transport via proton symport, periplasmatic
   H+ [periplasm] + p-Cresol [periplasm] ⇌ H+ [cytosol] + p-Cresol [cytosol]

830. Protoheme diffusion extracellular to periplasm
   Protoheme [extracellular space] ⇌ Protoheme [periplasm]

831. Heme transport via ABC system, periplasmatic
   ATP [cytosol] + H2O [cytosol] + Protoheme [periplasm] → ADP [cytosol] + H+ [cytosol] + Protoheme [cytosol] + phosphate [cytosol]

832. L-phenylalanine diffusion extracellular to periplasm
   L-phenylalanine [extracellular space] ⇌ L-phenylalanine [periplasm]

833. L-phenylalanine transport via proton symport, periplasmatic
   H+ [periplasm] + L-phenylalanine [periplasm] → H+ [cytosol] + L-phenylalanine [cytosol]

834. Transport of L-Phenylalanine  via Diffusion, periplasmatic
   L-phenylalanine [periplasm] ⇌ L-phenylalanine [cytosol]

835. 3-(3-Hydroxyphenyl)Propionate Glucuronide diffusion extracellular to periplasm
   3-(3-Hydroxyphenyl)Propionate Glucuronide [extracellular space] ⇌ 3-(3-Hydroxyphenyl)Propionate Glucuronide [periplasm]

836. Glucuronate transport in via proton symport 3-(3-Hydroxyphenyl)Propionate Glucuronide, periplasmatic
   H+ [periplasm] + 3-(3-Hydroxyphenyl)Propionate Glucuronide [periplasm] → H+ [cytosol] + 3-(3-Hydroxyphenyl)Propionate Glucuronide [cytosol]

837. beta-glucuronidase reaction product export 3-(3-hydroxyphenyl)propionate, periplasmatic
   p-hydroxyphenylpropionic acid [cytosol] → p-hydroxyphenylpropionic acid [periplasm]

838. p-hydroxyphenylpropionic acid diffusion extracellular to periplasm
   p-hydroxyphenylpropionic acid [extracellular space] ⇌ p-hydroxyphenylpropionic acid [periplasm]

839. Phenacetin Glucuronide diffusion extracellular to periplasm
   Phenacetin Glucuronide [extracellular space] ⇌ Phenacetin Glucuronide [periplasm]

840. Glucuronate transport in via proton symport Phenacetin Glucuronide, periplasmatic
   H+ [periplasm] + Phenacetin Glucuronide [periplasm] → H+ [cytosol] + Phenacetin Glucuronide [cytosol]

841. Pimelate diffusion extracellular to periplasm
   Pimelate [extracellular space] ⇌ Pimelate [periplasm]

842. pimelate transport via diffusion, reversible, periplasmatic
   Pimelate [periplasm] ⇌ Pimelate [cytosol]

843. phosphate transport via ABC system, periplasmatic
   ATP [cytosol] + H2O [cytosol] + phosphate [periplasm] → ADP [cytosol] + H+ [cytosol] + 2 phosphate [cytosol]

844. PIt6b irreversible, periplasmatic
   H+ [periplasm] + phosphate [periplasm] → H+ [cytosol] + phosphate [cytosol]

845. PIt7ir, periplasmatic
   3 Sodium [periplasm] + phosphate [periplasm] → 3 Sodium [cytosol] + phosphate [cytosol]

846. hydrogenphosphate diffusion extracellular to periplasm
   phosphate [extracellular space] ⇌ phosphate [periplasm]

847. (R)-Pantothenate diffusion extracellular to periplasm
   (R)-Pantothenate [extracellular space] ⇌ (R)-Pantothenate [periplasm]

848. Pantothenate sodium symporter, periplasmatic
   Sodium [periplasm] + (R)-Pantothenate [periplasm] → Sodium [cytosol] + (R)-Pantothenate [cytosol]

849. Propionate transport via proton symport reversible, periplasmatic
   H+ [cytosol] + Propionate [cytosol] ⇌ H+ [periplasm] + Propionate [periplasm]

850. propionate diffusion extracellular to periplasm
   Propionate [extracellular space] ⇌ Propionate [periplasm]

851. Diphosphate exporter, periplasmatic
   Diphosphate [cytosol] → Diphosphate [periplasm]

852. Diphosphate diffusion extracellular to periplasm
   Diphosphate [extracellular space] ⇌ Diphosphate [periplasm]

853. Phenylpropanoate diffusion extracellular to periplasm
   Phenylpropanoate [extracellular space] ⇌ Phenylpropanoate [periplasm]

854. 3-phenylpropionate transport via proton symport, reversible, periplasmatic
   H+ [periplasm] + Phenylpropanoate [periplasm] ⇌ H+ [cytosol] + Phenylpropanoate [cytosol]

855. Probenecid Acyl Beta-D-Glucuronide diffusion extracellular to periplasm
   Probenecid Acyl Beta-D-Glucuronide [extracellular space] ⇌ Probenecid Acyl Beta-D-Glucuronide [periplasm]

856. Glucuronate transport in via proton symport Probenecid Acyl Beta-D-Glucuronide, periplasmatic
   H+ [periplasm] + Probenecid Acyl Beta-D-Glucuronide [periplasm] → H+ [cytosol] + Probenecid Acyl Beta-D-Glucuronide [cytosol]

857. beta-glucuronidase reaction product export Probenecid, periplasmatic
   Probenecid [cytosol] → Probenecid [periplasm]

858. Probenecid diffusion extracellular to periplasm
   Probenecid [extracellular space] ⇌ Probenecid [periplasm]

859. Prontosil Glucuronide diffusion extracellular to periplasm
   Prontosil Glucuronide [extracellular space] ⇌ Prontosil Glucuronide [periplasm]

860. Glucuronate transport in via proton symport Prontosil Glucuronide, periplasmatic
   H+ [periplasm] + Prontosil Glucuronide [periplasm] → H+ [cytosol] + Prontosil Glucuronide [cytosol]

861. beta-glucuronidase reaction product export Prontosil, periplasmatic
   Prontosil [cytosol] → Prontosil [periplasm]

862. Prontosil diffusion extracellular to periplasm
   Prontosil [extracellular space] ⇌ Prontosil [periplasm]

863. Propranolol Glucuronide diffusion extracellular to periplasm
   Propranolol Glucuronide [extracellular space] ⇌ Propranolol Glucuronide [periplasm]

864. Glucuronate transport in via proton symport Propranolol Glucuronide, periplasmatic
   H+ [periplasm] + Propranolol Glucuronide [periplasm] → H+ [cytosol] + Propranolol Glucuronide [cytosol]

865. beta-glucuronidase reaction product export Propranolol, periplasmatic
   Propranolol [cytosol] → Propranolol [periplasm]

866. Propranolol diffusion extracellular to periplasm
   Propranolol [extracellular space] ⇌ Propranolol [periplasm]

867. L-proline diffusion extracellular to periplasm
   L-proline [extracellular space] ⇌ L-proline [periplasm]

868. Transport of Proline via Pat4, periplasmatic
   L-proline [periplasm] ⇌ L-proline [cytosol]

869. L-proline transport via ABC system, periplasmatic
   ATP [cytosol] + H2O [cytosol] + L-proline [periplasm] → ADP [cytosol] + H+ [cytosol] + phosphate [cytosol] + L-proline [cytosol]

870. L proline transport in via proton symport, periplasmatic
   H+ [periplasm] + L-proline [periplasm] → H+ [cytosol] + L-proline [cytosol]

871. Na+/Proline-L Symporter, periplasmatic
   Sodium [periplasm] + L-proline [periplasm] → Sodium [cytosol] + L-proline [cytosol]

872. Paroxetine Mii Glucuronide diffusion extracellular to periplasm
   Paroxetine Mii Glucuronide [extracellular space] ⇌ Paroxetine Mii Glucuronide [periplasm]

873. Glucuronate transport in via proton symport Paroxetine Mii Glucuronide, periplasmatic
   H+ [periplasm] + Paroxetine Mii Glucuronide [periplasm] → H+ [cytosol] + Paroxetine Mii Glucuronide [cytosol]

874. beta-glucuronidase reaction product export Paroxetine Mii, periplasmatic
   Paroxetine Mii [cytosol] → Paroxetine Mii [periplasm]

875. Paroxetine Mii diffusion extracellular to periplasm
   Paroxetine Mii [extracellular space] ⇌ Paroxetine Mii [periplasm]

876. Paroxetine Mi Glucuronide diffusion extracellular to periplasm
   Paroxetine Mi Glucuronide [extracellular space] ⇌ Paroxetine Mi Glucuronide [periplasm]

877. Glucuronate transport in via proton symport Paroxetine Mi Glucuronide, periplasmatic
   H+ [periplasm] + Paroxetine Mi Glucuronide [periplasm] → H+ [cytosol] + Paroxetine Mi Glucuronide [cytosol]

878. beta-glucuronidase reaction product export Paroxetine Mi, periplasmatic
   Paroxetine Mi [cytosol] → Paroxetine Mi [periplasm]

879. Paroxetine Mi diffusion extracellular to periplasm
   Paroxetine Mi [extracellular space] ⇌ Paroxetine Mi [periplasm]

880. pitavastatin-glucuronide diffusion extracellular to periplasm
   pitavastatin-glucuronide [extracellular space] ⇌ pitavastatin-glucuronide [periplasm]

881. Glucuronate transport in via proton symport pitavastatin-glucuronide, periplasmatic
   H+ [periplasm] + pitavastatin-glucuronide [periplasm] → H+ [cytosol] + pitavastatin-glucuronide [cytosol]

882. beta-glucuronidase reaction product export pitavastatin, periplasmatic
   pitavastatin [cytosol] → pitavastatin [periplasm]

883. pitavastatin diffusion extracellular to periplasm
   pitavastatin [extracellular space] ⇌ pitavastatin [periplasm]

884. pravastatin glucuronide diffusion extracellular to periplasm
   pravastatin glucuronide [extracellular space] ⇌ pravastatin glucuronide [periplasm]

885. Glucuronate transport in via proton symport pravastatin glucuronide, periplasmatic
   H+ [periplasm] + pravastatin glucuronide [periplasm] → H+ [cytosol] + pravastatin glucuronide [cytosol]

886. beta-glucuronidase reaction product export pravastatin, periplasmatic
   pravastatin [cytosol] → pravastatin [periplasm]

887. pravastatin diffusion extracellular to periplasm
   pravastatin [extracellular space] ⇌ pravastatin [periplasm]

888. Pyridoxamine diffusion extracellular to periplasm
   Pyridoxamine [extracellular space] ⇌ Pyridoxamine [periplasm]

889. Pyridoxamine transport via ECF transporter, periplasmatic
   ATP [cytosol] + H2O [cytosol] + Pyridoxamine [periplasm] → ADP [cytosol] + H+ [cytosol] + phosphate [cytosol] + Pyridoxamine [cytosol]

890. Pyridoxine diffusion extracellular to periplasm
   Pyridoxine [extracellular space] ⇌ Pyridoxine [periplasm]

891. Pyridoxine transport via ECF transporter, periplasmatic
   ATP [cytosol] + H2O [cytosol] + Pyridoxine [periplasm] → ADP [cytosol] + H+ [cytosol] + phosphate [cytosol] + Pyridoxine [cytosol]

892. Pyridoxal diffusion extracellular to periplasm
   Pyridoxal [extracellular space] ⇌ Pyridoxal [periplasm]

893. Pyridoxal transport via ECF transporter, periplasmatic
   ATP [cytosol] + H2O [cytosol] + Pyridoxal [periplasm] → ADP [cytosol] + H+ [cytosol] + phosphate [cytosol] + Pyridoxal [cytosol]

894. Lactam N-Glucuronide Of R406 diffusion extracellular to periplasm
   Lactam N-Glucuronide Of R406 [extracellular space] ⇌ Lactam N-Glucuronide Of R406 [periplasm]

895. Glucuronate transport in via proton symport Lactam N-Glucuronide Of R406, periplasmatic
   H+ [periplasm] + Lactam N-Glucuronide Of R406 [periplasm] → H+ [cytosol] + Lactam N-Glucuronide Of R406 [cytosol]

896. beta-glucuronidase reaction product export R406, periplasmatic
   R406 [cytosol] → R406 [periplasm]

897. R406 diffusion extracellular to periplasm
   R406 [extracellular space] ⇌ R406 [periplasm]

898. Glucuronide R529 diffusion extracellular to periplasm
   Glucuronide R529 [extracellular space] ⇌ Glucuronide R529 [periplasm]

899. Glucuronate transport in via proton symport Glucuronide R529, periplasmatic
   H+ [periplasm] + Glucuronide R529 [periplasm] → H+ [cytosol] + Glucuronide R529 [cytosol]

900. beta-glucuronidase reaction product export R529, periplasmatic
   R529 [cytosol] → R529 [periplasm]

901. R529 diffusion extracellular to periplasm
   R529 [extracellular space] ⇌ R529 [periplasm]

902. R788 (Fostamatinib) diffusion extracellular to periplasm
   R788 (Fostamatinib) [extracellular space] ⇌ R788 (Fostamatinib) [periplasm]

903. regorafenib-N-?î?Ö-glucuronide diffusion extracellular to periplasm
   regorafenib-N-ß-glucuronide [extracellular space] ⇌ regorafenib-N-ß-glucuronide [periplasm]

904. Glucuronate transport in via proton symport regorafenib-glucuronide, periplasmatic
   H+ [periplasm] + regorafenib-N-ß-glucuronide [periplasm] → H+ [cytosol] + regorafenib-N-ß-glucuronide [cytosol]

905. beta-glucuronidase reaction product export regorafenib, periplasmatic
   Regorafenib [cytosol] → Regorafenib [periplasm]

906. Regorafenib diffusion extracellular to periplasm
   Regorafenib [extracellular space] ⇌ Regorafenib [periplasm]

907. Repaglinide Acyl-Beta-D-Glucuronide diffusion extracellular to periplasm
   Repaglinide Acyl-Beta-D-Glucuronide [extracellular space] ⇌ Repaglinide Acyl-Beta-D-Glucuronide [periplasm]

908. Glucuronate transport in via proton symport Repaglinide Acyl-Beta-D-Glucuronide, periplasmatic
   H+ [periplasm] + Repaglinide Acyl-Beta-D-Glucuronide [periplasm] → H+ [cytosol] + Repaglinide Acyl-Beta-D-Glucuronide [cytosol]

909. beta-glucuronidase reaction product export Repaglinide, periplasmatic
   Repaglinide [cytosol] → Repaglinide [periplasm]

910. Repaglinide diffusion extracellular to periplasm
   Repaglinide [extracellular space] ⇌ Repaglinide [periplasm]

911. Riboflavin diffusion extracellular to periplasm
   Riboflavin [extracellular space] ⇌ Riboflavin [periplasm]

912. riboflavin transport in via proton symport reversible, periplasmatic
   H+ [periplasm] + Riboflavin [periplasm] ⇌ H+ [cytosol] + Riboflavin [cytosol]

913. D-ribose diffusion extracellular to periplasm
   D-ribose [extracellular space] ⇌ D-ribose [periplasm]

914. D-ribose transport via ABC system, periplasmatic, EC 3.6.3.17
   ATP [cytosol] + H2O [cytosol] + D-ribose [periplasm] → ADP [cytosol] + H+ [cytosol] + phosphate [cytosol] + D-ribose [cytosol]

915. D-ribose transport out via ABC system, periplasmatic
   ATP [cytosol] + H2O [cytosol] + D-ribose [cytosol] → ADP [cytosol] + H+ [cytosol] + phosphate [cytosol] + D-ribose [periplasm]

916. L-Rhamnose diffusion extracellular to periplasm
   L-Rhamnose [extracellular space] ⇌ L-Rhamnose [periplasm]

917. L-rhamnose transport via proton symport, periplasmatic
   H+ [periplasm] + L-Rhamnose [periplasm] ⇌ H+ [cytosol] + L-Rhamnose [cytosol]

918. SKF 104557 Carbamyl Glucuronide diffusion extracellular to periplasm
   SKF 104557 Carbamyl Glucuronide [extracellular space] ⇌ SKF 104557 Carbamyl Glucuronide [periplasm]

919. Glucuronate transport in via proton symport SKF 104557 Carbamyl Glucuronide, periplasmatic
   H+ [periplasm] + SKF 104557 Carbamyl Glucuronide [periplasm] → H+ [cytosol] + SKF 104557 Carbamyl Glucuronide [cytosol]

920. beta-glucuronidase reaction product export SKF 104557  (N-Despropyl Ropinirole), periplasmatic
   SKF 104557 (N-Despropyl Ropinirole) [cytosol] → SKF 104557 (N-Despropyl Ropinirole) [periplasm]

921. SKF 104557  (N-Despropyl Ropinirole) diffusion extracellular to periplasm
   SKF 104557 (N-Despropyl Ropinirole) [extracellular space] ⇌ SKF 104557 (N-Despropyl Ropinirole) [periplasm]

Subsystem: Transport, periplasmatic